Phenylalanine, tyrosine and tryptophan biosynthesis in an organism or community that the file does not name
Subsystem of AAA278I18_SEED_model (celawson87/reverseEcology), a genome-scale metabolic model of an organism or community that the file does not name. It holds 12 reactions and 13 genes.
The model file names no subsystems; reactions are grouped by the subsystem or pathway that their identifiers have in BiGG, VMH, KEGG or MetaCyc, so a group may be only a fragment of its pathway.

1. Phosphoenolpyruvate:D-erythrose-4-phosphate (rxn01332_c0), EC 2.5.1.54
   D-Erythrose4-phosphate + H2O + Phosphoenolpyruvate => DAHP + H+ + Phosphate  (cytosol_0)
   Genes: unknown genes and kb|g.261710.CDS.582

2. 2-Dehydro-3-deoxy-D-arabino-heptonate 7-phosphate phosphate-lyase (rxn02212_c0), EC 4.6.1.3
   DAHP => H+ + 5-Dehydroquinate + Phosphate  (cytosol_0)
   Genes: kb|g.261710.CDS.105

3. 3-Dehydroquinate hydro-lyase (rxn02213_c0), EC 4.2.1.10
   5-Dehydroquinate => H2O + 3-Dehydroshikimate  (cytosol_0)
   Genes: kb|g.261710.CDS.106

4. Shikimate:NADP+ 5-oxidoreductase (rxn01740_c0), EC 1.1.1.25
   NADP + Shikimate <=> H+ + 3-Dehydroshikimate + NADPH  (cytosol_0)
   Genes: kb|g.261710.CDS.272 or kb|g.261710.CDS.101

5. 1-(2-Carboxyphenylamino)-1-deoxy-D-ribulose-5-phosphate (rxn02507_c0), EC 4.1.1.48
   H+ + 1-(2-carboxyphenylamino)-1-deoxyribulose 5-phosphate => Indoleglycerol phosphate + H2O + CO2  (cytosol_0)
   Genes: kb|g.261710.CDS.782

6. (1S,2R)-1-C-(indol-3-yl)glycerol 3-phosphate (rxn01682_c0), EC 4.2.1.20
   Indoleglycerol phosphate <=> Glyceraldehyde3-phosphate + indol  (cytosol_0)
   Genes: kb|g.261710.CDS.780 and kb|g.261710.CDS.781

7. L-Serine hydro-lyase (adding indoleglycerol-phosphate) (rxn00474_c0), EC 4.2.1.20
   indol + L-Serine => L-Tryptophan + H2O  (cytosol_0)
   Genes: kb|g.261710.CDS.780 and kb|g.261710.CDS.781

8. Prephenate hydro-lyase (decarboxylating) (rxn01000_c0), EC 4.2.1.91
   Prephenate + H+ => H2O + CO2 + Phenylpyruvate  (cytosol_0)
   Genes: kb|g.261710.CDS.435

9. Phosphoenolpyruvate:3-phosphoshikimate (rxn02476_c0), EC 2.5.1.19
   3-phosphoshikimate + Phosphoenolpyruvate <=> 5-O--1-Carboxyvinyl-3-phosphoshikimate + H+ + Phosphate  (cytosol_0)
   Genes: kb|g.261710.CDS.650

10. 5-O-(1-Carboxyvinyl)-3-phosphoshikimate phosphate-lyase (rxn01255_c0), EC 4.2.3.5
   5-O--1-Carboxyvinyl-3-phosphoshikimate => H+ + Phosphate + Chorismate  (cytosol_0)
   Genes: kb|g.261710.CDS.103

11. Chorismate pyruvate-lyase (amino-accepting) (rxn00726_c0), EC 4.1.3.27
   NH3 + Chorismate => H+ + Pyruvate + H2O + Anthranilate  (cytosol_0)
   Genes: kb|g.261710.CDS.431 and kb|g.261710.CDS.784

12. Chorismate pyruvate-lyase (amino-accepting) (rxn00727_c0), EC 4.1.3.27
   L-Glutamine + Chorismate => H+ + Pyruvate + L-Glutamate + Anthranilate  (cytosol_0)
   Genes: kb|g.261710.CDS.431 and kb|g.261710.CDS.784

Genes: kb|g.261710.CDS.105, kb|g.261710.CDS.582, kb|g.261710.CDS.780, kb|g.261710.CDS.781, kb|g.261710.CDS.782, kb|g.261710.CDS.106, kb|g.261710.CDS.435, kb|g.261710.CDS.431, kb|g.261710.CDS.784, kb|g.261710.CDS.103, kb|g.261710.CDS.650, kb|g.261710.CDS.272, kb|g.261710.CDS.101